Lysine biosynthesis in an organism or community that the file does not name
Subsystem of SRR9220383.asm1 (Gibbons-Lab/2021_microbiome_course_data), a genome-scale metabolic model of an organism or community that the file does not name. It holds 3 reactions and 3 genes.
The model file names no subsystems; reactions are grouped by the subsystem or pathway that their identifiers have in BiGG, VMH, KEGG or MetaCyc, so a group may be only a fragment of its pathway.

1. E N-acetyl-L,L-diaminopimelate aminotransferase, EC 2.6.1.-
   L-Glutamate + N-Acetyl-L-2-amino-6-oxopimelate ⇌ 2-Oxoglutarate + N6-Acetyl-LL-2,6-diaminoheptanedioate  (cytosol)
   Genes: k141_10_41

2. N-acetyl-L,L-diaminopimelate deacetylase, EC 3.5.1.47
   H2O + N6-Acetyl-LL-2,6-diaminoheptanedioate ⇌ LL-2,6-Diaminoheptanedioate + Acetate  (cytosol)
   Genes: k141_10_105

3. Dihydrodipicolinate reductase (NADH) reversible, EC 1.3.1.26
   2,3-Dihydrodipicolinate + H+ + NADH → NAD+ + 2,3,4,5-Tetrahydrodipicolinate  (cytosol)
   Genes: k141_4_9

Genes: k141_10_41, k141_10_105, k141_4_9